SRR9274879.asm1 (Gibbons-Lab/2021_microbiome_course_data): Fatty acid synthesis
Organism: an organism or community that the file does not name
4 reactions and 1 gene.
The model file names no subsystems; reactions are grouped by the subsystem or pathway that their identifiers have in BiGG, VMH, KEGG or MetaCyc, so a group may be only a fragment of its pathway.

reaction | equation | compartment | EC | gene rule | PMID
FASC141ACP: Fatty acid biosynthesis (n-C14:1) | Dodecanoyl-ACP (n-C12:0ACP) + 2 H+ + Malonyl-[acyl-carrier protein] + NADPH -> Acyl carrier protein + CO2 + H2O + NADP+ + Cis-tetradec-7-enoyl-[acyl-carrier protein] (n-C14:1) | cytosol | - | - | -
KAS13: B-ketoacyl synthetase (octadecanoate) | Acetyl-CoA + 23 H+ + 8 Malonyl CoA + 16 NADPH -> 8 CO2 + 9 CoA + 7 H2O + 16 NADP+ + Octadecanoate (n-C18:0) | cytosol | 2.3.1.41 | k141_27_55 | -
KAS17: B-ketoacyl synthetase (n-C18:1) | Acetyl-CoA + 22 H+ + 8 Malonyl CoA + 15 NADPH -> 8 CO2 + 9 CoA + 7 H2O + 15 NADP+ + Octadecenoate (n-C18:1) | cytosol | - | k141_27_55 | -
KAS7: B-ketoacyl synthetase (n-C16:1) | Acetyl-CoA + 19 H+ + 7 Malonyl CoA + 13 NADPH -> 7 CO2 + 8 CoA + 6 H2O + Hexadecenoate (n-C16:1) + 13 NADP+ | cytosol | - | k141_27_55 | -